AGORA 1.03 Solobacterium moorei F0204: Glycolysis/gluconeogenesis
Organism: Solobacterium moorei F0204
34 reactions and 37 genes.

1. 6-phospho-beta-glucosidase, EC 3.2.1.86
   Water + Salicin 6-phosphate -> 2-(Hydroxymethyl)phenol + D-Glucose 6-phosphate  (cytosol)
   Genes: g.3055.peg.936 or g.3055.peg.0

2. alpha-D-Glucose 6-phosphate ketol-isomerase, EC 5.1.3.15, 5.3.1.9
   D-Glucose 6-phosphate <-> beta-D-glucose 6-phosphate  (cytosol)
   Genes: g.3055.peg.1494

3. beta-D-Glucose 6-phosphate ketol-isomerase, EC 5.3.1.9
   beta-D-glucose 6-phosphate <-> D-Fructose 6-phosphate  (cytosol)
   Genes: g.3055.peg.1494

4. Phosphofructokinase, EC 2.7.1.11
   ATP + D-Fructose 6-phosphate -> ADP + D-Fructose 1,6-bisphosphate + proton  (cytosol)
   Genes: 706433.3.peg.710

5. Fructose-Bisphosphate Aldolase, EC 4.1.2.13
   D-Fructose 1,6-bisphosphate <-> Dihydroxyacetone phosphate + Glyceraldehyde 3-phosphate  (cytosol)
   Genes: 706433.3.peg.1779 or 706433.3.peg.1833

6. Triose-Phosphate Isomerase, EC 5.3.1.1
   Dihydroxyacetone phosphate <-> Glyceraldehyde 3-phosphate  (cytosol)
   Genes: 706433.3.peg.1000

7. Glyceraldehyde-3-Phosphate Dehydrogenase, EC 1.2.1.12, 1.2.1.59
   Glyceraldehyde 3-phosphate + Nicotinamide adenine dinucleotide + hydrogenphosphate <-> 3-Phospho-D-glyceroyl phosphate + proton + Nicotinamide adenine dinucleotide - reduced  (cytosol)
   Genes: 706433.3.peg.838

8. Acylphosphatase, EC 3.6.1.7
   3-Phospho-D-glyceroyl phosphate + Water -> 3-Phospho-D-glycerate + proton + hydrogenphosphate  (cytosol)
   Genes: g.3055.peg.960

9. Phosphoglycerate Kinase, EC 2.7.2.3
   3-Phospho-D-glycerate + ATP <-> 3-Phospho-D-glyceroyl phosphate + ADP  (cytosol)
   Genes: 706433.3.peg.999

10. Diphosphoglyceromutase, EC 5.4.2.4
   3-Phospho-D-glyceroyl phosphate <-> 2,3-bisphosphonato-D-glycerate(5-) + proton  (cytosol)
   Genes: g.3055.peg.1298

11. Phosphoglycerate Mutase, EC 5.4.2.1, 5.4.2.11, 5.4.2.12
   D-Glycerate 2-phosphate <-> 3-Phospho-D-glycerate  (cytosol)
   Genes: 706433.3.peg.1884

12. Pyrophosphate--fructose 6-phosphate 1-phosphotransferase, beta subunit (EC 2.7.1.90)
   D-Fructose 6-phosphate + Diphosphate -> D-Fructose 1,6-bisphosphate + proton + hydrogenphosphate  (cytosol)
   Genes: 706433.3.peg.1023

13. Glucose-6-Phosphate Isomerase, EC 5.3.1.9
   D-Glucose 6-phosphate <-> D-Fructose 6-phosphate  (cytosol)
   Genes: 706433.3.peg.243

14. phosphoglucomutase
   beta D-Glucose 1-phosphate <-> beta-D-glucose 6-phosphate  (cytosol)
   Genes: ((g.3055.peg.636)) or ((g.3055.peg.636))

15. Phosphoglucomutase, EC 5.4.2.2, 5.4.2.5, 5.4.2.8
   D-Glucose 1-phosphate <-> D-Glucose 6-phosphate  (cytosol)
   Genes: g.3055.peg.636

16. Salicin 6 phosphate glucohydrolase
   Water + Salicin 6-phosphate -> 2-(Hydroxymethyl)phenol + beta-D-glucose 6-phosphate  (cytosol)
   Genes: ((g.3055.peg.936 or g.3055.peg.0)) or ((g.3055.peg.0 or g.3055.peg.936))

17. Arbutin 6-phosphate glucohydrolase, EC 3.2.1.86
   Arbutin 6-phosphate + Water -> D-Glucose 6-phosphate + Hydroquinone  (cytosol)
   Genes: g.3055.peg.936 or g.3055.peg.0

18. Arbutin 6-phosphate glucohydrolase
   Arbutin 6-phosphate + Water -> beta-D-glucose 6-phosphate + Hydroquinone  (cytosol)
   Genes: ((g.3055.peg.0 or g.3055.peg.936)) or ((g.3055.peg.936 or g.3055.peg.0))

19. alcohol dehydrogenase (ethanol), EC 1.1.1.1, 1.1.1.71
   ethanol + Nicotinamide adenine dinucleotide <-> acetaldehyde + proton + Nicotinamide adenine dinucleotide - reduced  (cytosol)
   Genes: ((g.3055.peg.939 or g.3055.peg.654 or g.3055.peg.178)) or ((g.3055.peg.939 or g.3055.peg.178 or g.3055.peg.654))

20. 6-phospho-beta-glucosidase
   6-Phospho-beta-D-glucosyl-(1,4)-D-glucose + Water -> D-Glucose 6-phosphate + D-glucose  (cytosol)
   Genes: ((g.3055.peg.0 or g.3055.peg.936)) or ((g.3055.peg.936 or g.3055.peg.0))

21. aldose 1-epimerase (glucose), reversible
   beta D-glucose <-> D-glucose  (cytosol)
   Genes: g.3055.peg.1770

22. Hexokinase (D-Glucose:ATP), EC 2.7.1.1, 2.7.1.2
   ATP + D-glucose -> ADP + D-Glucose 6-phosphate + proton  (cytosol)
   Genes: 706433.3.peg.529

23. Enolase, EC 4.2.1.11
   D-Glycerate 2-phosphate <-> Water + Phosphoenolpyruvate  (cytosol)
   Genes: 706433.3.peg.1001

24. Pyruvate Kinase, EC 2.7.1.40
   ADP + proton + Phosphoenolpyruvate -> ATP + pyruvate  (cytosol)
   Genes: g.3055.peg.1533

25. L-Lactate Dehydrogenase, EC 1.1.1.27
   (S)-lactate + Nicotinamide adenine dinucleotide <-> proton + Nicotinamide adenine dinucleotide - reduced + pyruvate  (cytosol)
   Genes: ((g.3055.peg.1199)) or ((g.3055.peg.1199))

26. Pyruvate,phosphate dikinase., EC 2.7.9.1
   ATP + hydrogenphosphate + pyruvate -> AMP + proton + Phosphoenolpyruvate + Diphosphate  (cytosol)
   Genes: g.3055.peg.889

27. phosphoenolpyruvate synthase, EC 2.7.9.2
   ATP + Water + pyruvate -> AMP + 2 proton + Phosphoenolpyruvate + hydrogenphosphate  (cytosol)
   Genes: g.3055.peg.887

28. fructose-1-phosphate kinase, EC 2.7.1.56
   ATP + D-Fructose 1-phosphate -> ADP + D-Fructose 1,6-bisphosphate + proton  (cytosol)
   Genes: 706433.3.peg.1155 or 706433.3.peg.1882

29. fructose-1-phosphatase
   D-Fructose 1-phosphate + Water -> D-Fructose + hydrogenphosphate  (cytosol)
   Genes: g.3055.peg.1624

30. glucose-1-phosphate adenylyltransferase, EC 2.7.7.27
   ATP + D-Glucose 1-phosphate + proton -> ADP alpha-D-glucoside(2-) + Diphosphate  (cytosol)
   Genes: (g.3055.peg.1785) and (g.3055.peg.1136)

31. ATPD-glucose 6-phosphotransferase
   ATP + beta D-glucose -> ADP + beta-D-glucose 6-phosphate + proton  (cytosol)
   Genes: g.3055.peg.1743

32. pyruvate dehydrogenase (dihydrolipoamide dehydrogenase)
   dihydrolipoamide + Nicotinamide adenine dinucleotide -> proton + lipoamide + Nicotinamide adenine dinucleotide - reduced  (cytosol)
   Genes: g.3055.peg.1346

33. Phosphoenolpyruvate Carboxykinase (GTP)
   GTP + Oxaloacetate -> carbon dioxide + GDP + Phosphoenolpyruvate  (cytosol)
   Genes: g.3055.peg.375

34. Phosphofructokinase, EC 2.7.1.11, 2.7.1.144, 2.7.1.56
   ATP + D-Tagatose 6-phosphate -> ADP + proton + D-Tagatose 1,6-biphosphate  (cytosol)
   Genes: ((g.3055.peg.392 or g.3055.peg.419)) or ((g.3055.peg.1093)) or ((g.3055.peg.487))

Genes: g.3055.peg.936, g.3055.peg.0, g.3055.peg.960, g.3055.peg.939, g.3055.peg.654, g.3055.peg.178, g.3055.peg.1298, 706433.3.peg.1001, 706433.3.peg.1779, 706433.3.peg.1833, 706433.3.peg.1155, 706433.3.peg.1882, g.3055.peg.1624, g.3055.peg.1494, g.3055.peg.1770, 706433.3.peg.838, g.3055.peg.1785, g.3055.peg.1136, 706433.3.peg.529, g.3055.peg.1743, g.3055.peg.1199, g.3055.peg.1346, g.3055.peg.375, 706433.3.peg.710, 706433.3.peg.1023, g.3055.peg.392, g.3055.peg.419, g.3055.peg.1093, g.3055.peg.487, 706433.3.peg.243, 706433.3.peg.999, 706433.3.peg.1884, g.3055.peg.636, g.3055.peg.889, g.3055.peg.887, g.3055.peg.1533, 706433.3.peg.1000